Organism: Escherichia coli (strain B / REL606)
Category: Metabolite Pathway / Metabolic
Propagated by homology from PW001032

## Summary
Phospholipids are membrane components in E. coli. The major phospholipids of E. coli are phosphatidylethanolamine, phosphatidylglycerol, and cardiolipin. All phospholipids contain sn-glycerol-3-phosphate esterified with fatty acids at the sn-1 and sn-2 positions. The reaction starts from a glycerone phosphate (dihydroxyacetone phosphate) produced in glycolysis. The glycerone phosphate is transformed into an sn-glycerol 3-phosphate (glycerol 3 phosphate) by NADPH-driven glycerol-3-phosphate dehydrogenase. sn-Glycerol 3-phosphate is transformed to a 1-acyl-sn-glycerol 3-phosphate (lysophosphatidic acid). This can be achieved by an sn-glycerol-3-phosphate acyltransferase that interacts either with a long-chain acyl-CoA or with an acyl-[acp]. The 1-acyl-sn-glycerol 3-phosphate is transformed into a 1,2-diacyl-sn-glycerol 3-phosphate (phosphatidic acid) through a 1-acylglycerol-3-phosphate O-acyltransferase. This compound is then converted into a CPD-diacylglycerol through a CTP phosphatidate cytididyltransferase. CPD-diacylglycerol can be transformed either into an L-1-phosphatidylserine or an L-1-phosphatidylglycerol-phosphate through a phosphatidylserine synthase or a phosphatidylglycerophosphate synthase, respectively. The L-1-phosphatidylserine transforms into L-1-phosphatidylethanolamine through a phosphatidylserine decarboxylase. On the other hand, L-1-phosphatidylglycerol-phosphate gets transformed into an L-1-phosphatidyl-glycerol through a phosphatidylglycerophosphatase. These 2 products combine to produce a cardiolipin and an ethanolamine. The L-1 phosphatidyl-glycerol can also interact with cardiolipin synthase resulting in a glycerol and a cardiolipin.

## References
PMID 8041620, PMID 9278503, PMID 16738553, PMID 10074094, PMID 6251087, PMID 6997313, PMID 1557036, PMID 2995358, PMID 2002065, PMID 9205837, PMID 3042771, PMID 7610040, PMID 3003065, PMID 8195097, PMID 9097040, PMID 2846511, PMID 8940025

Pathway: Phospholipid Biosynthesis CL(14:0/16:0/14:0/16:0) (SMP0593051, PW630351)